methylerythritol phosphate pathway I in an organism or community that the file does not name
Subsystem of filtered-Reactions.tbl (DriesClose/Validation-PaRMMoSaHN), a genome-scale metabolic model of an organism or community that the file does not name. It holds 11 reactions and 7 genes.

- CTP + 2-C-methyl-D-erythritol4-phosphate <-> PPi + 4--cytidine5-diphospho-2-C-methyl-D-erythritol in the cytosol. CTP: 2-C-Methyl-D-erythritol 4-phosphate cytidylyltransferase (EC 2.7.7.60), encoded by BPNJPA_09455. KEGG R05633; MetaNetX MNXR96807.
- ATP + 4--cytidine5-diphospho-2-C-methyl-D-erythritol -> H+ + ADP + 2-phospho-4--cytidine5-diphospho-2-C-methyl-D-erythritol in the cytosol. ATP:4-(Cytidine 5'-diphospho)-2-C-methyl-D-erythritol 2-phosphotransferase (EC 2.7.1.148), encoded by BPNJPA_02220. KEGG R05634; MetaNetX MNXR96558.
- 2-phospho-4--cytidine5-diphospho-2-C-methyl-D-erythritol -> CMP + 2-C-methyl-D-erythritol2-4-cyclodiphosphate in the cytosol. 2-Phospho-4-(cytidine 5'-diphospho)-2-C-methyl-D-erythritol CMP-lyase (cyclizing) (EC 4.6.1.12), encoded by BPNJPA_09455. KEGG R05637; MetaNetX MNXR101424.
- H+ + NADH + 2-C-methyl-D-erythritol2-4-cyclodiphosphate -> H2O + NAD + 1-Hydroxy-2-methyl-2-butenyl 4-diphosphate in the cytosol. 2C-methyl-D-erythritol 2,4 cyclodiphosphate dehydratase (EC 1.17.7.3), encoded by BPNJPA_09590.
- H+ + NADPH + 1-Hydroxy-2-methyl-2-butenyl 4-diphosphate -> H2O + NADP + Isopentenyldiphosphate in the cytosol. isopentenyl-diphosphate:NAD(P)+ oxidoreductase (EC 1.17.7.4, 1.17.1.2), encoded by BPNJPA_07155.
- H+ + NADPH + 1-Hydroxy-2-methyl-2-butenyl 4-diphosphate -> H2O + NADP + DMAPP in the cytosol. dimethyallyl diphosphate:NADP+ oxidoreductase (EC 1.17.7.4, 1.17.1.2), encoded by BPNJPA_07155.
- H2O + NAD + DMAPP -> H+ + NADH + 1-Hydroxy-2-methyl-2-butenyl 4-diphosphate in the cytosol. 1-hydroxy-2-methyl-2-(E)-butenyl 4-diphosphate reductase (dmpp) (EC 1.17.7.4, 1.17.1.2), encoded by BPNJPA_07155.
- H+ + NADH + 1-Hydroxy-2-methyl-2-butenyl 4-diphosphate -> H2O + NAD + Isopentenyldiphosphate in the cytosol. isopentenyl-diphosphate:NAD+ oxidoreductase (EC 1.17.7.4, 1.17.1.2), encoded by BPNJPA_07155.
- 2 H+ + 2-C-methyl-D-erythritol2-4-cyclodiphosphate + 2 Reducedferredoxin -> H2O + 1-Hydroxy-2-methyl-2-butenyl 4-diphosphate + 2 Oxidizedferredoxin in the cytosol. (E)-4-hydroxy-3-methylbut-2-enyl-diphosphate synthase (EC 1.17.7.3), encoded by BPNJPA_09590.
- Pyruvate + H+ + Glyceraldehyde3-phosphate -> CO2 + 1-deoxy-D-xylulose5-phosphate in the cytosol. 1-Deoxy-D-xylulose-5-phosphate pyruvate-lyase (carboxylating) (EC 2.2.1.7, 4.1.3.37), encoded by BPNJPA_06715 or BPNJPA_15530. KEGG R05636; MetaNetX MNXR97831.
- NADP + 2-C-methyl-D-erythritol4-phosphate <-> H+ + NADPH + 1-deoxy-D-xylulose5-phosphate in the cytosol. 1-Deoxy-D-xylulose-5-phosphate isomeroreductase (EC 1.1.1.267), encoded by BPNJPA_10630. KEGG R05688; MetaNetX MNXR97830.

Genes: BPNJPA_09455, BPNJPA_02220, BPNJPA_06715, BPNJPA_15530, BPNJPA_10630, BPNJPA_07155, BPNJPA_09590